GCA_006742065.1 (dienerlab/2026_strain_course): pyruvate fermentation to acetoin III
Organism: an organism or community that the file does not name
3 reactions and 4 genes.

1. pyruvate:thiamin diphosphate acetaldehydetransferase (decarboxylating), EC 2.2.1.6
   H+ + Pyruvate + TPP => CO2 + 2-Hydroxyethyl-ThPP  (cytosol)
   Genes: AP019716_1_1496 or AP019716_1_1838 or AP019716_1_244 or AP019716_1_644

2. 4-Methyl-2-oxopentanoate decarboxylase, EC 4.1.1.72
   H+ + 4MOP => CO2 + 3-Methylbutanal  (cytosol)

3. pyruvate decarboxylase (acetoin-forming)
   H+ + Pyruvate + Acetaldehyde => CO2 + ACTN  (cytosol)
   Genes: AP019716_1_244

Genes: AP019716_1_1496, AP019716_1_1838, AP019716_1_244, AP019716_1_644